. (ModelSEED/MicrobiomeNotebooks): Porphyrin and chlorophyll metabolism
Organism: [Clostridium] methylpentosum DSM 5476
15 reactions and 13 genes.
The model file names no subsystems; reactions are grouped by the subsystem or pathway that their identifiers have in BiGG, VMH, KEGG or MetaCyc, so a group may be only a fragment of its pathway.

1. porphobilinogen:(4-[2-carboxyethyl]-3-[carboxymethyl]pyrrol-2-yl)methyltransferase (hydrolysing), EC 2.5.1.61, 4.3.1.8
   H2O + 4 Porphobilinogen → 4 NH3 + Hydroxymethylbilane  (cytosol)
   Genes: PCLDCI_14175

2. ATP:cob(I)yrinic acid-a,c-diamide Cobeta-adenosyltransferase, EC 2.5.1.17
   ATP + H+ + Cob(I)yrinate diamide → Triphosphate + Adenosyl cobyrinate diamide  (cytosol)
   Genes: PCLDCI_14135 or PCLDCI_11060

3. ATP:cob(I)alamin Co-beta-adenosyltransferase, EC 2.5.1.17
   ATP + Cbl ⇌ Calomide + Triphosphate  (cytosol)
   Genes: PCLDCI_14135 or PCLDCI_11060

4. Adenosylcobalamin 5'-phosphate synthase, EC 2.7.8.26
   alpha-Ribazole + Adenosylcobinamide-GDP ⇌ H+ + GMP + Calomide  (cytosol)
   Genes: PCLDCI_14165

5. adenosylcobyric acid synthase (glutamine-hydrolysing), EC 6.3.5.10
   4 H2O + 4 ATP + 4 L-Glutamine + Adenosyl cobyrinate diamide → 4 ADP + 4 Phosphate + 4 L-Glutamate + 4 H+ + Adenosylcobyric acid  (cytosol)
   Genes: PCLDCI_14140

6. adenosylcobyric acid:(R)-1-aminopropan-2-yl phosphate ligase, EC 6.3.1.10
   ATP + (R)-1-Aminopropan-2-yl phosphate + Adenosylcobyric acid → ADP + Phosphate + H+ + Adenosyl cobinamide phosphate  (cytosol)
   Genes: PCLDCI_14150

7. Adenosyl cobinamide phosphate guanyltransferase, EC 2.7.7.62
   GTP + Adenosyl cobinamide phosphate → PPi + H+ + Adenosylcobinamide-GDP  (cytosol)
   Genes: PCLDCI_14170

8. adenosylcobinamide amidohydrolase, EC 3.5.1.90
   1-Aminopropan-2-ol + Adenosylcobyric acid ⇌ H2O + Adenosyl cobinamide  (cytosol)
   Genes: PCLDCI_00365

9. Adenosyl cobinamide kinase, EC 2.7.1.156
   ATP + Adenosyl cobinamide → ADP + H+ + Adenosyl cobinamide phosphate  (cytosol)
   Genes: PCLDCI_14160 or PCLDCI_14170

10. rxn04413, EC 2.7.1.156
   GTP + Adenosyl cobinamide → GDP + H+ + Adenosyl cobinamide phosphate  (cytosol)
   Genes: PCLDCI_14160 or PCLDCI_14170

11. adenosylcobyric acid:(R)-1-aminopropan-2-ol ligase (ADP-forming), EC 6.3.1.10
   ATP + 1-Aminopropan-2-ol + Adenosylcobyric acid → ADP + Phosphate + H+ + Adenosyl cobinamide  (cytosol)
   Genes: PCLDCI_14150

12. L-threonine-O-3-phosphate carboxy-lyase, EC 4.1.1.81
   H+ + L-Threonine phosphate → CO2 + (R)-1-Aminopropan-2-yl phosphate  (cytosol)
   Genes: PCLDCI_14145

13. ATP:cobinamide Cobeta-adenosyltransferase, EC 2.5.1.17
   ATP + H+ + Cobinamide → Triphosphate + Adenosyl cobinamide  (cytosol)
   Genes: PCLDCI_14135 or PCLDCI_11060

14. Nicotinate-nucleotide:dimethylbenzimidazole phospho-D-ribosyltransferase, EC 2.4.2.21
   Nicotinate ribonucleotide + Dimethylbenzimidazole ⇌ H+ + Niacin + alpha-Ribazole 5'-phosphate  (cytosol)
   Genes: PCLDCI_14130

15. alpha-ribazole 5-phosphate phosphatase, EC 3.1.3.73
   H2O + alpha-Ribazole 5'-phosphate → Phosphate + alpha-Ribazole  (cytosol)
   Genes: PCLDCI_09510 or PCLDCI_14155

Genes: PCLDCI_14150, PCLDCI_14175, PCLDCI_14135, PCLDCI_11060, PCLDCI_14145, PCLDCI_14160, PCLDCI_14170, PCLDCI_14140, PCLDCI_09510, PCLDCI_14155, PCLDCI_14165, PCLDCI_00365, PCLDCI_14130